One subsystem of Parageobacillus_toebii_MAG_03_testmultiplegenomes (TheMEMOLab/SalmonMicrobialGenomeAtlas_SMGA), a genome-scale metabolic model of Parageobacillus toebii: 12 reactions and 10 genes.
The model file names no subsystems; reactions are grouped by the subsystem or pathway that their identifiers have in BiGG, VMH, KEGG or MetaCyc, so a group may be only a fragment of its pathway.

- H2O + N6-Acetyl-LL-2,6-diaminoheptanedioate <-> Acetate + LL-2,6-Diaminoheptanedioate in the cytosol. N6 Acetyl LL 2 6 diaminoheptanedioate amidohydrolase (EC 3.5.1.47), encoded by Parageobacillus_toebii_MAG_03__testmultiplegenomes.RAST.CDS.985.
- LL-2,6-Diaminoheptanedioate <-> 26dap_M in the cytosol. LL 2 6 Diaminoheptanedioate 2 epimerase (EC 5.1.1.7), encoded by Parageobacillus_toebii_MAG_03__testmultiplegenomes.RAST.CDS.660.
- H+ + 26dap_M -> CO2 + L-Lysine in the cytosol. meso 2 6 diaminoheptanedioate carboxy lyase L lysine forming (EC 4.1.1.20), encoded by Parageobacillus_toebii_MAG_03__testmultiplegenomes.RAST.CDS.3167.
- ATP + 26dap_M + UDP-N-acetylmuramoyl-L-alanyl-D-glutamate -> H+ + ADP + Phosphate + UDP-N-acetylmuramoyl-L-alanyl-D-gamma-glutamyl-meso-2,6-diaminopimelate in the cytosol. UDP N acetylmuramoyl L alanyl D glutamate L meso 2 6 diaminoheptanedioate gamma ligase ADP forming (EC 6.3.2.13), encoded by Parageobacillus_toebii_MAG_03__testmultiplegenomes.RAST.CDS.1375.
- ATP + D-Alanyl-D-alanine + UDP-N-acetylmuramoyl-L-alanyl-D-gamma-glutamyl-meso-2,6-diaminopimelate -> H+ + ADP + Phosphate + UDP-N-acetylmuramoyl-L-alanyl-D-glutamyl-meso-2,6-diaminopimeloyl-D-alanyl-D-alanine in the cytosol. UDP N acetylmuramoyl L alanyl D glutamyl meso 2 6 diaminoheptanedioate D alanyl D alanine ligaseADP forming (EC 6.3.2.10, 6.3.2.15), encoded by Parageobacillus_toebii_MAG_03__testmultiplegenomes.RAST.CDS.1941.
- l2a6o -> H2O + H+ + 2,3,4,5-Tetrahydrodipicolinate in the cytosol. R04336 (EC 3.5.99.-), encoded by unknown gene.
- NADP+ + 2,3,4,5-Tetrahydrodipicolinate <-> H+ + NADPH + 2,3-Dihydrodipicolinate in the cytosol. 2 3 4 5 Tetrahydrodipicolinate NADP plus oxidoreductase (EC 1.3.1.26), encoded by Parageobacillus_toebii_MAG_03__testmultiplegenomes.RAST.CDS.2785.
- H2O + NAD+ + 2,3,4,5-Tetrahydrodipicolinate <-> H+ + NADH + 2,3-Dihydrodipicolinate in the cytosol. 2 3 4 5 tetrahydrodipicolinate NAD plus 4 oxidoreductase (EC 1.17.1.8), encoded by Parageobacillus_toebii_MAG_03__testmultiplegenomes.RAST.CDS.2785.
- H2O + NADP+ + 2,3,4,5-Tetrahydrodipicolinate <-> H+ + NADPH + 2,3-Dihydrodipicolinate in the cytosol. 2 3 4 5 tetrahydrodipicolinate NADP plus 4 oxidoreductase, encoded by Parageobacillus_toebii_MAG_03__testmultiplegenomes.RAST.CDS.2785.
- Pyruvate + L-Aspartate 4-semialdehyde <-> H2O + H+ + 2,3-Dihydrodipicolinate in the cytosol. L aspartate 4 semialdehyde hydro lyase adding pyruvate and cyclizing 2S 4S 4 hydroxy 2 3 4 5 tetrahydrodipicolinate forming (EC 4.3.3.7), encoded by Parageobacillus_toebii_MAG_03__testmultiplegenomes.RAST.CDS.2455 or Parageobacillus_toebii_MAG_03__testmultiplegenomes.RAST.CDS.3141.
- H2O + Acetyl-CoA + 2,3,4,5-Tetrahydrodipicolinate -> CoA + N Acetyl L 2 amino 6 oxopimelate in the cytosol. Acetyl CoA L 2 3 4 5 tetrahydrodipicolinate N2 acetyltransferase (EC 2.3.1.89), encoded by Parageobacillus_toebii_MAG_03__testmultiplegenomes.RAST.CDS.986.
- 2-Oxoglutarate + N6-Acetyl-LL-2,6-diaminoheptanedioate <-> L-Glutamate + N Acetyl L 2 amino 6 oxopimelate in the cytosol. R04467 (EC 2.6.1.-), encoded by Parageobacillus_toebii_MAG_03__testmultiplegenomes.RAST.CDS.1299.

Subsystem: Lysine biosynthesis